One subsystem of Path2Models BMID000000141524, a genome-scale metabolic model of Thiomonas intermedia (strain K12): 29 reactions and 35 genes.
The model assigns no subsystems; reactions are grouped by the KEGG pathway of their KEGG reaction, so a group may be only a fragment of its pathway. Arrows are two-way because the pipeline did not curate directions.

1. protoheme IX farnesyltransferase, EC 2.5.1.-
   H2O + heme b + Farnesyl diphosphate <-> diphosphate(3-) + ferroheme o  (intracellular)
   Genes: Tint_2586 or MetaCyc_GH6C_2625_MONOMER

2. R07412
   ferroheme o <-> heme a  (intracellular)
   Genes: Tint_2587

3. L-glutamate:tRNA(Glu) ligase (AMP-forming), EC 6.1.1.17, 6.1.1.24
   ATP + L-glutamate + tRNA(Glu) <-> diphosphate(3-) + AMP + L-glutamyl-tRNA(Glu)  (intracellular)
   Genes: Tint_2316 or MetaCyc_GH6C_2351_MONOMER

4. L-glutamate-semialdehyde: NADP+ oxidoreductase(L-glutamyl-tRNA(Glu)-forming), EC 1.2.1.70
   H(+) + NADPH + L-glutamyl-tRNA(Glu) <-> (S)-4-amino-5-oxopentanoic acid zwitterion + NADP(+) + tRNA(Glu)  (intracellular)
   Genes: Tint_2628 or MetaCyc_GH6C_2667_MONOMER

5. (S)-4-Amino-5-oxopentanoate 4,5-aminomutase, EC 5.4.3.8
   5-aminolevulinate <-> (S)-4-amino-5-oxopentanoic acid zwitterion  (intracellular)
   Genes: Tint_0168 or Tint_2536 or MetaCyc_GH6C_2574_MONOMER

6. magnesium-protoporphyrin-IX 13-monomethyl ester,NADPH:oxygen oxidoreductase (hydroxylating), EC 1.14.13.81
   H2O + NADP(+) + 131-hydroxy-magnesium-protoporphyrin IX 13-monomethyl ester <-> H(+) + dioxygen + NADPH + magnesium-protoporphyrin IX 13-monomethyl ester  (intracellular)

7. S-adenosyl-L-methionine:magnesium-protoporphyrin-IX O-methyltransferase, EC 2.1.1.11
   S-adenosyl-L-homocysteine + magnesium-protoporphyrin IX 13-monomethyl ester <-> S-adenosyl-L-methionine + Mg-protoporphyrin  (intracellular)

8. coproporphyrinogen-III:S-adenosyl-L-methionine oxidoreductase(decarboxylating), EC 1.3.99.22
   2 CO(2) + 2 5'-deoxyadenosine + protoporphyrinogen(2-) + 2 L-methionine zwitterion <-> 2 S-adenosyl-L-methionine + coproporphyrinogen III(4-)  (intracellular)
   Genes: Tint_2671 or Tint_3160 or Tint_2355 or MetaCyc_GH6C_2711_MONOMER or MetaCyc_GH6C_2713_MONOMER or MetaCyc_GH6C_3213_MONOMER

9. Coproporphyrinogen:oxygen oxidoreductase(decarboxylating), EC 1.3.3.3
   2 H(+) + dioxygen + coproporphyrinogen III(4-) <-> 2 CO(2) + 2 H2O + protoporphyrinogen(2-)  (intracellular)
   Genes: Tint_2355 or Tint_2671 or Tint_3160 or MetaCyc_GH6C_2391_MONOMER

10. Uroporphyrinogen-III carboxy-lyase, EC 4.1.1.37
   4 H(+) + uroporphyrinogen III(8-) <-> 4 CO(2) + coproporphyrinogen III(4-)  (intracellular)
   Genes: Tint_3131 or MetaCyc_GH6C_3184_MONOMER

11. Uroporphyrinogen I carboxy-lyase, EC 4.1.1.37
   4 H(+) + uroporphyrinogen I <-> 4 CO(2) + coproporphyrinogen I  (intracellular)
   Genes: Tint_3131 or MetaCyc_GH6C_3184_MONOMER

12. L-threonine-O-3-phosphate carboxy-lyase, EC 4.1.1.81
   H(+) + O-phosphonato-L-threonine(2-) <-> CO(2) + (R)-1-ammoniopropan-2-yl phosphate(1-)  (intracellular)
   Genes: MetaCyc_GH6C_1027_MONOMER

13. adenosylcobyric acid:(R)-1-aminopropan-2-yl phosphate ligase, EC 6.3.1.10
   H(+) + ADP + adenosylcobinamide phosphate(1-) + phosphate <-> (R)-1-ammoniopropan-2-yl phosphate(1-) + ATP + adenosylcobyrate  (intracellular)
   Genes: Tint_1018

14. adenosylcobyric acid:(R)-1-aminopropan-2-ol ligase (ADP-forming), EC 6.3.1.10
   H(+) + adenosylcobinamide + ADP + phosphate <-> (2R)-2-hydroxypropylammonium + ATP + adenosylcobyrate  (intracellular)
   Genes: Tint_1018

15. adenosylcobinamide amidohydrolase, EC 3.5.1.90
   H2O + adenosylcobinamide <-> (2R)-2-hydroxypropylammonium + adenosylcobyrate  (intracellular)
   Genes: Tint_1018

16. protoporphyrinogen-IX:oxygen oxidoreductase, EC 1.3.3.4
   3 hydrogen peroxide + Protoporphyrin <-> protoporphyrinogen(2-) + 3 dioxygen  (intracellular)

17. magnesium-protoporphyrin-IX 13-monomethyl ester,NADPH:oxygen oxidoreductase (hydroxylating), EC 1.14.13.81
   2 H2O + NADP(+) + 131-oxo-magnesium-protoporphyrin IX 13-monomethyl ester <-> H(+) + dioxygen + NADPH + 131-hydroxy-magnesium-protoporphyrin IX 13-monomethyl ester  (intracellular)

18. magnesium-protoporphyrin-IX 13-monomethyl ester,NADPH:oxygen oxidoreductase (hydroxylating), EC 1.14.13.81
   2 H2O + NADP(+) + divinyl protochlorophyllide a <-> H(+) + dioxygen + NADPH + 131-oxo-magnesium-protoporphyrin IX 13-monomethyl ester  (intracellular)

19. Magnesium-protoporphyrin IX chelatase, EC 6.6.1.1
   H2O + ATP + Mg(2+) + Protoporphyrin <-> 3 H(+) + ADP + phosphate + Mg-protoporphyrin  (intracellular)
   Genes: MetaCyc_GH6C_2855_MONOMER

20. Chlorophyllide-a:NADP+ 7,8-oxidoreductase, EC 1.3.1.33
   H(+) + NADPH + monovinyl protochlorophyllide a <-> NADP(+) + chlorophyllide a  (intracellular)

21. ATP-dependent ferredoxin:protochlorophyllide-a 7,8-oxidoreductase, EC 1.3.7.7
   reduced ferredoxin + 2 ATP + chlorophyllide a <-> oxidized ferredoxin + 2 ADP + 2 phosphate + monovinyl protochlorophyllide a  (intracellular)

22. chlorophyllide-a:NADP+ oxidoreductase, EC 1.3.1.33, 1.3.1.75
   H(+) + NADPH + divinyl protochlorophyllide a <-> NADP(+) + monovinyl protochlorophyllide a  (intracellular)

23. protoheme ferro-lyase (protoporphyrin-forming), EC 4.99.1.1
   2 H(+) + heme b <-> Fe(2+) + Protoporphyrin  (intracellular)
   Genes: Tint_1670 or MetaCyc_GH6C_1694_MONOMER

24. porphobilinogen:(4-[2-carboxyethyl]-3-[carboxymethyl]pyrrol-2-yl)methyltransferase (hydrolysing), EC 2.5.1.61, 4.2.1.24, 4.3.1.8
   H2O + 4 porphobilinogen(1-) <-> 4 NH4(+) + preuroporphyrinogen(8-)  (intracellular)
   Genes: Tint_1836

25. 5-aminolevulinate hydro-lyase (adding 5-aminolevulinate and cyclizing; porphobilinogen-forming), EC 4.2.1.24
   H(+) + 2 H2O + porphobilinogen(1-) <-> 2 5-aminolevulinate  (intracellular)
   Genes: Tint_0292 or MetaCyc_GH6C_292_MONOMER

26. ATP:cob(I)yrinic acid-a,c-diamide Cobeta-adenosyltransferase, EC 2.5.1.17
   H(+) + ATP + Cob(I)yrinate a,c diamide <-> adenosylcob(III)yrinate a,c-diamide + triphosphate(4-)  (intracellular)
   Genes: Tint_0624

27. ATP:cobinamide Cobeta-adenosyltransferase, EC 2.5.1.17
   H(+) + cob(I)inamide + ATP <-> triphosphate(4-) + adenosylcobinamide  (intracellular)
   Genes: Tint_0624 or MetaCyc_GH6C_631_MONOMER

28. ATP:cob(I)alamin Co-beta-adenosyltransferase, EC 2.5.1.17
   H(+) + ATP + cob(I)alamin <-> triphosphate(4-) + adenosylcobalamin  (intracellular)
   Genes: MetaCyc_GH6C_631_MONOMER

29. R05224, EC 6.3.5.9
   2 H2O + 2 ATP + 2 L-glutamine zwitterion + hydrogenobyrinate <-> 2 H(+) + 2 ADP + 2 L-glutamate + 2 phosphate + hydrogenobyrinate a,c-diamide  (intracellular)
   Genes: MetaCyc_GH6C_3320_MONOMER or MetaCyc_GH6C_3284_MONOMER or MetaCyc_GH6C_126_MONOMER or MetaCyc_GH6C_903_MONOMER or MetaCyc_GH6C_1173_MONOMER or MetaCyc_GH6C_3220_MONOMER

Genes: Tint_2671, Tint_3160, Tint_2355, MetaCyc_GH6C_2711_MONOMER, MetaCyc_GH6C_2713_MONOMER, MetaCyc_GH6C_3213_MONOMER, MetaCyc_GH6C_2391_MONOMER, Tint_2586, MetaCyc_GH6C_2625_MONOMER, Tint_1670, MetaCyc_GH6C_1694_MONOMER, Tint_3131, MetaCyc_GH6C_3184_MONOMER, Tint_1836, Tint_0292, MetaCyc_GH6C_292_MONOMER, Tint_0168, Tint_2536, MetaCyc_GH6C_2574_MONOMER, Tint_2628, MetaCyc_GH6C_2667_MONOMER, Tint_2316, MetaCyc_GH6C_2351_MONOMER, Tint_0624, MetaCyc_GH6C_631_MONOMER, Tint_2587, Tint_1018, MetaCyc_GH6C_3320_MONOMER, MetaCyc_GH6C_3284_MONOMER, MetaCyc_GH6C_126_MONOMER, MetaCyc_GH6C_903_MONOMER, MetaCyc_GH6C_1173_MONOMER, MetaCyc_GH6C_3220_MONOMER, MetaCyc_GH6C_1027_MONOMER, MetaCyc_GH6C_2855_MONOMER

Subsystem: Porphyrin and chlorophyll metabolism